One subsystem of gapfilled_cpd15793_c0 (C-CoMP-STC/GEM-mit1002), a genome-scale metabolic model of an organism or community that the file does not name: 3 reactions.
The model file names no subsystems; reactions are grouped by the subsystem or pathway that their identifiers have in BiGG, VMH, KEGG or MetaCyc, so a group may be only a fragment of its pathway.

1. salicylaldehyde:NAD+ oxidoreductase, EC 1.2.1.-, 1.2.1.65
   H2O + NAD + Salicylaldehyde <-> NADH + 2 H+ + SALC  (cytosol)

2. naphthalene,NADH:oxygen oxidoreductase (1,2-hydroxylating), EC 1.14.12.12
   NADH + O2 + H+ + Naphthalene -> NAD + cis-1,2-Dihydronaphthalene-1,2-diol  (cytosol)

3. cis-1,2-dihydronaphthalene-1,2-diol:NAD+ 1,2-oxidoreductase, EC 1.3.1.29
   NAD + cis-1,2-Dihydronaphthalene-1,2-diol -> NADH + H+ + 1,2-Naphthalenediol  (cytosol)

Subsystem: Naphthalene degradation